A KEGG organism pathway
Organism: Francisella tularensis subsp. tularensis SCHU S4 NR-28534 (Prokaryotes > Bacteria > other Gammaproteobacteria > Francisella)
Projected from a reference pathway through KEGG orthologs, so not all of it need apply to this organism.

Reaction sequence 1:
(1) Acetyl-[acyl-carrier protein] + Malonyl-[acyl-carrier protein] => Acetoacetyl-[acp]. Acetyl-[acyl-carrier protein] + Malonyl-[acyl-carrier protein] <=> Acetoacetyl-[acp] + CO2 + Acyl-carrier protein (R04355, EC 2.3.1.179). Catalysed by 3-oxoacyl-[acyl-carrier-protein] synthase II: fabF (RO31_1610).
(2) Acetoacetyl-[acp] => (3R)-3-Hydroxybutanoyl-[acyl-carrier protein]. (3R)-3-Hydroxybutanoyl-[acyl-carrier protein] + NADP+ <=> Acetoacetyl-[acp] + NADPH + H+ (R04533, EC 1.1.1.100). Catalysed by 3-oxoacyl-[acyl-carrier protein] reductase: RO31_1102, fabG (RO31_1608).
(3) (3R)-3-Hydroxybutanoyl-[acyl-carrier protein] => But-2-enoyl-[acyl-carrier protein]. (3R)-3-Hydroxybutanoyl-[acyl-carrier protein] <=> But-2-enoyl-[acyl-carrier protein] + H2O (R04428, EC 4.2.1.59). Catalysed by 3-hydroxyacyl-[acyl-carrier-protein] dehydratase: fabZ (RO31_1845).
(4) But-2-enoyl-[acyl-carrier protein] => Butyryl-[acp]. Butyryl-[acp] + NAD+ <=> But-2-enoyl-[acyl-carrier protein] + NADH + H+ (R04429, EC 1.3.1.9). Catalysed by enoyl-[acyl-carrier protein] reductase I: RO31_0899. Alternatively: Butyryl-[acp] + NADP+ <=> But-2-enoyl-[acyl-carrier protein] + NADPH + H+ (R04430, EC 1.3.1.10). Catalysed by enoyl-[acyl-carrier protein] reductase I: RO31_0899.
(5) Butyryl-[acp] + Malonyl-[acyl-carrier protein] => 3-Oxohexanoyl-[acp]. Butyryl-[acp] + Malonyl-[acyl-carrier protein] <=> 3-Oxohexanoyl-[acp] + CO2 + Acyl-carrier protein (R04952, EC 2.3.1.179). Catalysed by 3-oxoacyl-[acyl-carrier-protein] synthase II: fabF.
(6) 3-Oxohexanoyl-[acp] => (3R)-3-Hydroxyhexanoyl-[acyl-carrier protein]. (3R)-3-Hydroxyhexanoyl-[acyl-carrier protein] + NADP+ <=> 3-Oxohexanoyl-[acp] + NADPH + H+ (R04953, EC 1.1.1.100). Catalysed by 3-oxoacyl-[acyl-carrier protein] reductase: RO31_1102, fabG.
(7) (3R)-3-Hydroxyhexanoyl-[acyl-carrier protein] => trans-Hex-2-enoyl-[acp]. (3R)-3-Hydroxyhexanoyl-[acyl-carrier protein] <=> trans-Hex-2-enoyl-[acp] + H2O (R04954, EC 4.2.1.59). Catalysed by 3-hydroxyacyl-[acyl-carrier-protein] dehydratase: fabZ.
(8) trans-Hex-2-enoyl-[acp] => Hexanoyl-[acp]. Hexanoyl-[acp] + NAD+ <=> trans-Hex-2-enoyl-[acp] + NADH + H+ (R04955, EC 1.3.1.9). Catalysed by enoyl-[acyl-carrier protein] reductase I: RO31_0899. Alternatively: Hexanoyl-[acp] + NADP+ <=> trans-Hex-2-enoyl-[acp] + NADPH + H+ (R04956, EC 1.3.1.10). Catalysed by enoyl-[acyl-carrier protein] reductase I: RO31_0899.
(9) Hexanoyl-[acp] + Malonyl-[acyl-carrier protein] => 3-Oxooctanoyl-[acp]. Hexanoyl-[acp] + Malonyl-[acyl-carrier protein] <=> 3-Oxooctanoyl-[acp] + CO2 + Acyl-carrier protein (R04957, EC 2.3.1.179). Catalysed by 3-oxoacyl-[acyl-carrier-protein] synthase II: fabF.
(10) 3-Oxooctanoyl-[acp] => (3R)-3-Hydroxyoctanoyl-[acyl-carrier protein]. (3R)-3-Hydroxyoctanoyl-[acyl-carrier protein] + NADP+ <=> 3-Oxooctanoyl-[acp] + NADPH + H+ (R04536, EC 1.1.1.100). Catalysed by 3-oxoacyl-[acyl-carrier protein] reductase: RO31_1102, fabG.
(11) (3R)-3-Hydroxyoctanoyl-[acyl-carrier protein] => trans-Oct-2-enoyl-[acp]. (3R)-3-Hydroxyoctanoyl-[acyl-carrier protein] <=> trans-Oct-2-enoyl-[acp] + H2O (R04537, EC 4.2.1.59). Catalysed by 3-hydroxyacyl-[acyl-carrier-protein] dehydratase: fabZ.
(12) trans-Oct-2-enoyl-[acp] => Octanoyl-[acp]. Octanoyl-[acp] + NAD+ <=> trans-Oct-2-enoyl-[acp] + NADH + H+ (R04958, EC 1.3.1.9). Catalysed by enoyl-[acyl-carrier protein] reductase I: RO31_0899. Alternatively: Octanoyl-[acp] + NADP+ <=> trans-Oct-2-enoyl-[acp] + NADPH + H+ (R04959, EC 1.3.1.10). Catalysed by enoyl-[acyl-carrier protein] reductase I: RO31_0899.
(13) Octanoyl-[acp] + Malonyl-[acyl-carrier protein] => 3-Oxodecanoyl-[acp]. Octanoyl-[acp] + Malonyl-[acyl-carrier protein] <=> 3-Oxodecanoyl-[acp] + CO2 + Acyl-carrier protein (R04960, EC 2.3.1.179). Catalysed by 3-oxoacyl-[acyl-carrier-protein] synthase II: fabF.
(14) 3-Oxodecanoyl-[acp] => (3R)-3-Hydroxydecanoyl-[acyl-carrier protein]. (3R)-3-Hydroxydecanoyl-[acyl-carrier protein] + NADP+ <=> 3-Oxodecanoyl-[acp] + NADPH (R04534, EC 1.1.1.100). Catalysed by 3-oxoacyl-[acyl-carrier protein] reductase: RO31_1102, fabG.
(15) (3R)-3-Hydroxydecanoyl-[acyl-carrier protein] => trans-Dec-2-enoyl-[acp]. (3R)-3-Hydroxydecanoyl-[acyl-carrier protein] <=> trans-Dec-2-enoyl-[acp] + H2O (R04535, EC 4.2.1.59). Catalysed by 3-hydroxyacyl-[acyl-carrier-protein] dehydratase: fabZ.
(16) trans-Dec-2-enoyl-[acp] => Decanoyl-[acp]. Decanoyl-[acp] + NAD+ <=> trans-Dec-2-enoyl-[acp] + NADH + H+ (R04961, EC 1.3.1.9). Catalysed by enoyl-[acyl-carrier protein] reductase I: RO31_0899. Alternatively: Decanoyl-[acp] + NADP+ <=> trans-Dec-2-enoyl-[acp] + NADPH + H+ (R04962, EC 1.3.1.10). Catalysed by enoyl-[acyl-carrier protein] reductase I: RO31_0899.
(17) Decanoyl-[acp] + Malonyl-[acyl-carrier protein] => 3-Oxododecanoyl-[acp]. Decanoyl-[acp] + Malonyl-[acyl-carrier protein] <=> 3-Oxododecanoyl-[acp] + CO2 + Acyl-carrier protein (R04963, EC 2.3.1.179). Catalysed by 3-oxoacyl-[acyl-carrier-protein] synthase II: fabF.
(18) 3-Oxododecanoyl-[acp] => (3R)-3-Hydroxydodecanoyl-[acyl-carrier protein]. (3R)-3-Hydroxydodecanoyl-[acyl-carrier protein] + NADP+ <=> 3-Oxododecanoyl-[acp] + NADPH + H+ (R04964, EC 1.1.1.100). Catalysed by 3-oxoacyl-[acyl-carrier protein] reductase: RO31_1102, fabG.
(19) (3R)-3-Hydroxydodecanoyl-[acyl-carrier protein] => trans-Dodec-2-enoyl-[acp]. (3R)-3-Hydroxydodecanoyl-[acyl-carrier protein] <=> trans-Dodec-2-enoyl-[acp] + H2O (R04965, EC 4.2.1.59). Catalysed by 3-hydroxyacyl-[acyl-carrier-protein] dehydratase: fabZ.
(20) trans-Dodec-2-enoyl-[acp] => Dodecanoyl-[acyl-carrier protein]. Dodecanoyl-[acyl-carrier protein] + NAD+ <=> trans-Dodec-2-enoyl-[acp] + NADH + H+ (R04724, EC 1.3.1.9). Catalysed by enoyl-[acyl-carrier protein] reductase I: RO31_0899. Alternatively: Dodecanoyl-[acyl-carrier protein] + NADP+ <=> trans-Dodec-2-enoyl-[acp] + NADPH + H+ (R04725, EC 1.3.1.10). Catalysed by enoyl-[acyl-carrier protein] reductase I: RO31_0899.
(21) Dodecanoyl-[acyl-carrier protein] + Malonyl-[acyl-carrier protein] => 3-Oxotetradecanoyl-[acp]. Dodecanoyl-[acyl-carrier protein] + Malonyl-[acyl-carrier protein] <=> 3-Oxotetradecanoyl-[acp] + CO2 + Acyl-carrier protein (R04726, EC 2.3.1.179). Catalysed by 3-oxoacyl-[acyl-carrier-protein] synthase II: fabF.
(22) 3-Oxotetradecanoyl-[acp] => (3R)-3-Hydroxytetradecanoyl-[acyl-carrier protein]. (3R)-3-Hydroxytetradecanoyl-[acyl-carrier protein] + NADP+ <=> 3-Oxotetradecanoyl-[acp] + NADPH + H+ (R04566, EC 1.1.1.100). Catalysed by 3-oxoacyl-[acyl-carrier protein] reductase: RO31_1102, fabG.
(23) (3R)-3-Hydroxytetradecanoyl-[acyl-carrier protein] => trans-Tetradec-2-enoyl-[acp]. (3R)-3-Hydroxytetradecanoyl-[acyl-carrier protein] <=> trans-Tetradec-2-enoyl-[acp] + H2O (R04568, EC 4.2.1.59). Catalysed by 3-hydroxyacyl-[acyl-carrier-protein] dehydratase: fabZ.
(24) trans-Tetradec-2-enoyl-[acp] => Tetradecanoyl-[acp]. Tetradecanoyl-[acp] + NAD+ <=> trans-Tetradec-2-enoyl-[acp] + NADH + H+ (R04966, EC 1.3.1.9). Catalysed by enoyl-[acyl-carrier protein] reductase I: RO31_0899. Alternatively: Tetradecanoyl-[acp] + NADP+ <=> trans-Tetradec-2-enoyl-[acp] + NADPH + H+ (R04967, EC 1.3.1.10). Catalysed by enoyl-[acyl-carrier protein] reductase I: RO31_0899.
(25) Tetradecanoyl-[acp] + Malonyl-[acyl-carrier protein] => 3-Oxohexadecanoyl-[acp]. Tetradecanoyl-[acp] + Malonyl-[acyl-carrier protein] <=> 3-Oxohexadecanoyl-[acp] + CO2 + Acyl-carrier protein (R04968, EC 2.3.1.179). Catalysed by 3-oxoacyl-[acyl-carrier-protein] synthase II: fabF.
(26) 3-Oxohexadecanoyl-[acp] => (3R)-3-Hydroxypalmitoyl-[acyl-carrier protein]. (3R)-3-Hydroxypalmitoyl-[acyl-carrier protein] + NADP+ <=> 3-Oxohexadecanoyl-[acp] + NADPH + H+ (R04543, EC 1.1.1.100). Catalysed by 3-oxoacyl-[acyl-carrier protein] reductase: RO31_1102, fabG.
(27) (3R)-3-Hydroxypalmitoyl-[acyl-carrier protein] => trans-Hexadec-2-enoyl-[acp]. (3R)-3-Hydroxypalmitoyl-[acyl-carrier protein] <=> trans-Hexadec-2-enoyl-[acp] + H2O (R04544, EC 4.2.1.59). Catalysed by 3-hydroxyacyl-[acyl-carrier-protein] dehydratase: fabZ.
(28) trans-Hexadec-2-enoyl-[acp] => Hexadecanoyl-[acp]. Hexadecanoyl-[acp] + NAD+ <=> trans-Hexadec-2-enoyl-[acp] + NADH + H+ (R04969, EC 1.3.1.9). Catalysed by enoyl-[acyl-carrier protein] reductase I: RO31_0899. Alternatively: Hexadecanoyl-[acp] + NADP+ <=> trans-Hexadec-2-enoyl-[acp] + NADPH + H+ (R04970, EC 1.3.1.10). Catalysed by enoyl-[acyl-carrier protein] reductase I: RO31_0899.

Reaction sequence 2 (genes listed for only part of it):
(1) Acetyl-CoA => Malonyl-CoA. ATP + Acetyl-CoA + HCO3- <=> ADP + Orthophosphate + Malonyl-CoA (R00742, EC 6.4.1.2). Catalysed by acetyl-CoA carboxylase, biotin carboxylase subunit: accC (RO31_0535); acetyl-CoA carboxylase carboxyl transferase subunit alpha: accA (RO31_1760); acetyl-CoA carboxylase carboxyl transferase subunit beta: accD (RO31_0402); acetyl-CoA carboxylase biotin carboxyl carrier protein: accB (RO31_0534).
(2) Malonyl-CoA => Malonyl-[acyl-carrier protein]. Malonyl-CoA + Acyl-carrier protein <=> CoA + Malonyl-[acyl-carrier protein] (R01626, EC 2.3.1.39). Catalysed by [acyl-carrier-protein] S-malonyltransferase: fabD (RO31_1607).
(3) From the substrate of step 1: Acetyl-CoA => Acetyl-[acyl-carrier protein]. Reaction R01624. No gene is listed for this step.
(4) Acetyl-[acyl-carrier protein] + Malonyl-[acyl-carrier protein] => Acetoacetyl-[acp]. Reaction R04355 (fabF), as in step 1 of reaction sequence 1.
Alternative to steps 3-4: Acetyl-CoA + Malonyl-[acyl-carrier protein] => Acetoacetyl-[acp]. Acetyl-CoA + Malonyl-[acyl-carrier protein] <=> Acetoacetyl-[acp] + CoA + CO2 (R10707, EC 2.3.1.180). Catalysed by 3-oxoacyl-[acyl-carrier-protein] synthase III: fabH (RO31_1606).

Reaction sequence 3 (genes listed for only part of it):
(1) Palmitoyl-CoA => trans-Hexadec-2-enoyl-CoA. Palmitoyl-CoA + FAD <=> trans-Hexadec-2-enoyl-CoA + FADH2 (R01279, EC 1.3.99.-). Catalysed by acyl-CoA dehydrogenase: RO31_1793.
(2) trans-Hexadec-2-enoyl-CoA <=> (S)-3-Hydroxyhexadecanoyl-CoA. Reaction R04738. No gene is listed for this step.
(3) (S)-3-Hydroxyhexadecanoyl-CoA <=> 3-Oxopalmitoyl-CoA. (S)-3-Hydroxyhexadecanoyl-CoA + NAD+ <=> 3-Oxopalmitoyl-CoA + NADH + H+ (R04737, EC 1.1.1.35). Catalysed by 3-hydroxyacyl-CoA dehydrogenase: RO31_1794.
(4) 3-Oxopalmitoyl-CoA <=> Tetradecanoyl-CoA + Acetyl-CoA. Tetradecanoyl-CoA + Acetyl-CoA <=> CoA + 3-Oxopalmitoyl-CoA (R03991, EC 2.3.1.16). Catalysed by acetyl-CoA acyltransferase: RO31_1795.
(5) Tetradecanoyl-CoA => trans-Tetradec-2-enoyl-CoA. Tetradecanoyl-CoA + FAD <=> trans-Tetradec-2-enoyl-CoA + FADH2 (R03990, EC 1.3.99.-). Catalysed by acyl-CoA dehydrogenase: RO31_1793.
(6) trans-Tetradec-2-enoyl-CoA <=> (S)-3-Hydroxytetradecanoyl-CoA. Reaction R04740. No gene is listed for this step.
(7) (S)-3-Hydroxytetradecanoyl-CoA <=> 3-Oxotetradecanoyl-CoA. (S)-3-Hydroxytetradecanoyl-CoA + NAD+ <=> 3-Oxotetradecanoyl-CoA + NADH (R04739, EC 1.1.1.35). Catalysed by 3-hydroxyacyl-CoA dehydrogenase: RO31_1794.
(8) 3-Oxotetradecanoyl-CoA <=> Lauroyl-CoA + Acetyl-CoA. Lauroyl-CoA + Acetyl-CoA <=> CoA + 3-Oxotetradecanoyl-CoA (R03858, EC 2.3.1.16). Catalysed by acetyl-CoA acyltransferase: RO31_1795.
(9) Lauroyl-CoA => 2-trans-Dodecenoyl-CoA. Lauroyl-CoA + FAD <=> 2-trans-Dodecenoyl-CoA + FADH2 (R03857, EC 1.3.99.-). Catalysed by acyl-CoA dehydrogenase: RO31_1793.
(10) 2-trans-Dodecenoyl-CoA <=> (S)-3-Hydroxydodecanoyl-CoA. Reaction R04170. No gene is listed for this step.
(11) (S)-3-Hydroxydodecanoyl-CoA <=> 3-Oxododecanoyl-CoA. (S)-3-Hydroxydodecanoyl-CoA + NAD+ <=> 3-Oxododecanoyl-CoA + NADH + H+ (R04741, EC 1.1.1.35). Catalysed by 3-hydroxyacyl-CoA dehydrogenase: RO31_1794.
(12) 3-Oxododecanoyl-CoA <=> Decanoyl-CoA + Acetyl-CoA. Decanoyl-CoA + Acetyl-CoA <=> CoA + 3-Oxododecanoyl-CoA (R04742, EC 2.3.1.16). Catalysed by acetyl-CoA acyltransferase: RO31_1795.
(13) Decanoyl-CoA => trans-Dec-2-enoyl-CoA. Decanoyl-CoA + FAD <=> trans-Dec-2-enoyl-CoA + FADH2 (R04754, EC 1.3.99.-). Catalysed by acyl-CoA dehydrogenase: RO31_1793.
(14) trans-Dec-2-enoyl-CoA <=> (S)-Hydroxydecanoyl-CoA. Reaction R04744. No gene is listed for this step.
(15) (S)-Hydroxydecanoyl-CoA <=> 3-Oxodecanoyl-CoA. (S)-Hydroxydecanoyl-CoA + NAD+ <=> 3-Oxodecanoyl-CoA + NADH + H+ (R04743, EC 1.1.1.35). Catalysed by 3-hydroxyacyl-CoA dehydrogenase: RO31_1794.
(16) 3-Oxodecanoyl-CoA <=> Octanoyl-CoA + Acetyl-CoA. Octanoyl-CoA + Acetyl-CoA <=> CoA + 3-Oxodecanoyl-CoA (R03778, EC 2.3.1.16). Catalysed by acetyl-CoA acyltransferase: RO31_1795.
(17) Octanoyl-CoA => trans-Oct-2-enoyl-CoA. Octanoyl-CoA + FAD <=> trans-Oct-2-enoyl-CoA + FADH2 (R03777, EC 1.3.99.-). Catalysed by acyl-CoA dehydrogenase: RO31_1793.
(18) trans-Oct-2-enoyl-CoA <=> (S)-3-Hydroxyoctanoyl-CoA. Reaction R04746. No gene is listed for this step.
(19) (S)-3-Hydroxyoctanoyl-CoA <=> 3-Oxooctanoyl-CoA. (S)-3-Hydroxyoctanoyl-CoA + NAD+ <=> 3-Oxooctanoyl-CoA + NADH + H+ (R04745, EC 1.1.1.35). Catalysed by 3-hydroxyacyl-CoA dehydrogenase: RO31_1794.
(20) 3-Oxooctanoyl-CoA <=> Hexanoyl-CoA + Acetyl-CoA. Hexanoyl-CoA + Acetyl-CoA <=> CoA + 3-Oxooctanoyl-CoA (R04747, EC 2.3.1.16). Catalysed by acetyl-CoA acyltransferase: RO31_1795.
(21) Hexanoyl-CoA => trans-Hex-2-enoyl-CoA. Hexanoyl-CoA + FAD <=> trans-Hex-2-enoyl-CoA + FADH2 (R04751, EC 1.3.99.-). Catalysed by acyl-CoA dehydrogenase: RO31_1793.
(22) trans-Hex-2-enoyl-CoA <=> (S)-Hydroxyhexanoyl-CoA. Reaction R04749. No gene is listed for this step.
(23) (S)-Hydroxyhexanoyl-CoA <=> 3-Oxohexanoyl-CoA. (S)-Hydroxyhexanoyl-CoA + NAD+ <=> 3-Oxohexanoyl-CoA + NADH + H+ (R04748, EC 1.1.1.35). Catalysed by 3-hydroxyacyl-CoA dehydrogenase: RO31_1794.
(24) 3-Oxohexanoyl-CoA <=> Butanoyl-CoA + Acetyl-CoA. Acetyl-CoA + Butanoyl-CoA <=> CoA + 3-Oxohexanoyl-CoA (R01177, EC 2.3.1.16). Catalysed by acetyl-CoA acyltransferase: RO31_1795.
(25) Butanoyl-CoA <=> Crotonoyl-CoA. Butanoyl-CoA + FAD <=> FADH2 + Crotonoyl-CoA (R01175, EC 1.3.99.-). Catalysed by acyl-CoA dehydrogenase: RO31_1793.
(26) Crotonoyl-CoA <=> (S)-3-Hydroxybutanoyl-CoA. Reaction R03026. No gene is listed for this step.
(27) (S)-3-Hydroxybutanoyl-CoA <=> Acetoacetyl-CoA. (S)-3-Hydroxybutanoyl-CoA + NAD+ <=> Acetoacetyl-CoA + NADH + H+ (R01975, EC 1.1.1.35). Catalysed by 3-hydroxyacyl-CoA dehydrogenase: RO31_1794.
(28) Acetoacetyl-CoA <=> Acetyl-CoA. 2 Acetyl-CoA <=> CoA + Acetoacetyl-CoA (R00238, EC 2.3.1.16). Catalysed by acetyl-CoA acyltransferase: RO31_1795.

Further reactions:
Hexadecanoic acid => Palmitoyl-CoA. ATP + Hexadecanoic acid + CoA <=> AMP + Palmitoyl-CoA + Diphosphate (R01280, EC 6.2.1.3). Catalysed by long-chain-fatty-acid---CoA ligase: RO31_1459, RO31_1792.
Hexadecanoyl-[acp] => 3-Oxostearoyl-[acp]. Hexadecanoyl-[acp] + Malonyl-[acyl-carrier protein] <=> 3-Oxostearoyl-[acp] + Acyl-carrier protein + CO2 (R07762, EC 2.3.1.179). Catalysed by 3-oxoacyl-[acyl-carrier-protein] synthase II: fabF.
3-Oxostearoyl-[acp] => (3R)-3-Hydroxyoctadecanoyl-[acyl-carrier protein]. 3-Oxostearoyl-[acp] + NADPH + H+ <=> (3R)-3-Hydroxyoctadecanoyl-[acyl-carrier protein] + NADP+ (R07763, EC 1.1.1.100). Catalysed by 3-oxoacyl-[acyl-carrier protein] reductase: RO31_1102, fabG.
(3R)-3-Hydroxyoctadecanoyl-[acyl-carrier protein] => (2E)-Octadecenoyl-[acp]. (3R)-3-Hydroxyoctadecanoyl-[acyl-carrier protein] <=> (2E)-Octadecenoyl-[acp] + H2O (R07764, EC 2.3.1.-, 4.2.1.-). Catalysed by 3-hydroxyacyl-[acyl-carrier-protein] dehydratase: fabZ.
(2E)-Octadecenoyl-[acp] => Octadecanoyl-[acyl-carrier protein]. (2E)-Octadecenoyl-[acp] + NADH + H+ <=> Octadecanoyl-[acyl-carrier protein] + NAD+ (R07765, EC 1.3.1.9). Catalysed by enoyl-[acyl-carrier protein] reductase I: RO31_0899.
Links Stearoyl-CoA and Oleoyl-CoA. Stearoyl-CoA + 2 Ferrocytochrome b5 + Oxygen + 2 H+ <=> Oleoyl-CoA + 2 Ferricytochrome b5 + 2 H2O (R02222, EC 1.14.19.1). Catalysed by stearoyl-CoA desaturase (Delta-9 desaturase): RO31_0171, RO31_1825.

Name of this pathway: Fatty acid metabolism - Francisella tularensis subsp. tularensis SCHU S4 NR-28534
KEGG pathway ftq01212
Class: Pathway map

Modules complete in this genome:
beta-Oxidation, acyl-CoA synthesis (M00086)
Fatty acid biosynthesis, initiation (M00082)
Fatty acid biosynthesis, elongation (M00083)
